Arginine and proline metabolism in an organism or community that the file does not name
Subsystem of bin7.fa_assembly.RAST.mdl (vicru93/Community-scale-metabolic-modelling-in-AD), a genome-scale metabolic model of an organism or community that the file does not name. It holds 22 reactions and 29 genes.
The model file names no subsystems; reactions are grouped by the subsystem or pathway that their identifiers have in BiGG, VMH, KEGG or MetaCyc, so a group may be only a fragment of its pathway.

1. trans-4-Hydroxy-L-proline 2-epimerase, EC 5.1.1.8
   trans-4-Hydroxy-L-proline ⇌ cis-4-Hydroxy-D-proline  (cytosol)
   Genes: bin7.fa_assembly.RAST.CDS.148 and bin7.fa_assembly.RAST.CDS.148_mRNA

2. carbamoyl-phosphate:N2-succinyl-L-ornithine carbamoyltransferase, EC 2.1.3.11
   H+ + Carbamoylphosphate + N2-Succinyl-L-ornithine → Phosphate + N-Succinyl-L-citrulline  (cytosol)
   Genes: bin7.fa_assembly.RAST.CDS.792_mRNA and bin7.fa_assembly.RAST.CDS.792

3. L-arginine carboxy-lyase (agmatine-forming), EC 4.1.1.19
   L-Arginine + H+ → CO2 + Agmatine  (cytosol)
   Genes: bin7.fa_assembly.RAST.CDS.618 and bin7.fa_assembly.RAST.CDS.618_mRNA

4. Agmatine amidinohydrolase, EC 3.5.3.11
   H2O + Agmatine → Urea + Putrescine  (cytosol)
   Genes: bin7.fa_assembly.RAST.CDS.1268 and bin7.fa_assembly.RAST.CDS.620 and bin7.fa_assembly.RAST.CDS.620_mRNA and bin7.fa_assembly.RAST.CDS.1268_mRNA

5. putrescine:2-oxoglutarate aminotransferase, EC 2.6.1.29, 2.6.1.82
   2-Oxoglutarate + Putrescine ⇌ L-Glutamate + 4-Aminobutanal  (cytosol)
   Genes: bin7.fa_assembly.RAST.CDS.2213_mRNA and bin7.fa_assembly.RAST.CDS.2213

6. Acetyl-CoA:L-glutamate N-acetyltransferase, EC 2.3.1.1
   Acetyl-CoA + L-Glutamate → CoA + H+ + N-Acetyl-L-glutamate  (cytosol)
   Genes: bin7.fa_assembly.RAST.CDS.2822 or (bin7.fa_assembly.RAST.CDS.473 and bin7.fa_assembly.RAST.CDS.147 and bin7.fa_assembly.RAST.CDS.473_mRNA and bin7.fa_assembly.RAST.CDS.147_mRNA)

7. N2-Acetyl-L-ornithine:L-glutamate N-acetyltransferase, EC 2.3.1.35
   L-Glutamate + N-Acetylornithine ⇌ Ornithine + N-Acetyl-L-glutamate  (cytosol)
   Genes: bin7.fa_assembly.RAST.CDS.2822

8. L-ornithine ammonia-lyase (cyclizing; L-proline-forming), EC 4.3.1.12
   Ornithine → NH3 + L-Proline  (cytosol)
   Genes: bin7.fa_assembly.RAST.CDS.1114 and bin7.fa_assembly.RAST.CDS.1114_mRNA

9. L-Proline:NADP+ 5-oxidoreductase, EC 1.5.1.2
   NADP + L-Proline ⇌ NADPH + 2 H+ + 1-Pyrroline-5-carboxylate  (cytosol)
   Genes: bin7.fa_assembly.RAST.CDS.1930 and bin7.fa_assembly.RAST.CDS.1930_mRNA

10. L-Proline:NAD+ 5-oxidoreductase, EC 1.5.1.2
   NAD + L-Proline ⇌ NADH + 2 H+ + 1-Pyrroline-5-carboxylate  (cytosol)
   Genes: bin7.fa_assembly.RAST.CDS.1930 and bin7.fa_assembly.RAST.CDS.1930_mRNA

11. L-ornithine carboxy-lyase (putrescine-forming), EC 4.1.1.17
   Ornithine + H+ → CO2 + Putrescine  (cytosol)

12. Carbamoyl-phosphate:L-ornithine carbamoyltransferase, EC 2.1.3.3
   Ornithine + Carbamoylphosphate → Phosphate + H+ + Citrulline  (cytosol)

13. ATP:N-acetyl-L-glutamate 5-phosphotransferase, EC 2.7.2.8
   ATP + N-Acetyl-L-glutamate → n-acetylglutamyl-phosphate + ADP  (cytosol)

14. N-acetyl-L-glutamate-5-semialdehyde:NADP+ 5-oxidoreductase (phosphrylating), EC 1.2.1.38
   NADPH + H+ + n-acetylglutamyl-phosphate → NADP + Phosphate + 2-Acetamido-5-oxopentanoate  (cytosol)

15. N2-Acetyl-L-ornithine:2-oxoglutarate aminotransferase, EC 2.6.1.11
   2-Acetamido-5-oxopentanoate + L-Glutamate → 2-Oxoglutarate + N-Acetylornithine  (cytosol)

16. 4-Aminobutyraldehyde:NAD+ oxidoreductase, EC 1.2.1.3
   H2O + NADP + 4-Aminobutanal → NADPH + 2 H+ + GABA  (cytosol)
   Genes: bin7.fa_assembly.RAST.CDS.261 and bin7.fa_assembly.RAST.CDS.261_mRNA

17. 4-aminobutanal:NAD+ 1-oxidoreductase, EC 1.2.1.-, 1.2.1.19, 1.2.1.3
   H2O + NAD + 4-Aminobutanal → NADH + 2 H+ + GABA  (cytosol)
   Genes: bin7.fa_assembly.RAST.CDS.261 and bin7.fa_assembly.RAST.CDS.261_mRNA

18. Agmatine iminohydrolase, EC 3.5.3.12
   H2O + Agmatine → NH3 + N-Carbamoylputrescine  (cytosol)
   Genes: bin7.fa_assembly.RAST.CDS.1611 and bin7.fa_assembly.RAST.CDS.1611_mRNA

19. L-Glutamate 5-semialdehyde:NAD+ oxidoreductase, EC 1.5.1.12, 1.2.1.88
   H2O + NAD + L-Glutamate5-semialdehyde → NADH + L-Glutamate + 2 H+  (cytosol)
   Genes: (bin7.fa_assembly.RAST.CDS.2768_mRNA and bin7.fa_assembly.RAST.CDS.2768) or bin7.fa_assembly.RAST.CDS.2768

20. L-glutamate 5-semialdehyde dehydratase (spontaneous)
   L-Glutamate5-semialdehyde → H2O + H+ + 1-Pyrroline-5-carboxylate  (cytosol)

21. rxn05129
   Phosphocreatine → Phosphate + Creatinine  (cytosol)

22. Creatinine iminohydrolase, EC 3.5.4.21, 3.5.4.1
   H2O + H+ + Creatinine ⇌ NH3 + N-Methylhydantoin  (cytosol)
   Genes: bin7.fa_assembly.RAST.CDS.2821_mRNA and bin7.fa_assembly.RAST.CDS.2821

Genes: bin7.fa_assembly.RAST.CDS.148, bin7.fa_assembly.RAST.CDS.148_mRNA, bin7.fa_assembly.RAST.CDS.2822, bin7.fa_assembly.RAST.CDS.473, bin7.fa_assembly.RAST.CDS.147, bin7.fa_assembly.RAST.CDS.473_mRNA, bin7.fa_assembly.RAST.CDS.147_mRNA, bin7.fa_assembly.RAST.CDS.2821_mRNA, bin7.fa_assembly.RAST.CDS.2821, bin7.fa_assembly.RAST.CDS.792_mRNA, bin7.fa_assembly.RAST.CDS.792, bin7.fa_assembly.RAST.CDS.1114, bin7.fa_assembly.RAST.CDS.1114_mRNA, bin7.fa_assembly.RAST.CDS.2213_mRNA, bin7.fa_assembly.RAST.CDS.2213, bin7.fa_assembly.RAST.CDS.618, bin7.fa_assembly.RAST.CDS.618_mRNA, bin7.fa_assembly.RAST.CDS.1930, bin7.fa_assembly.RAST.CDS.1930_mRNA, bin7.fa_assembly.RAST.CDS.1268, bin7.fa_assembly.RAST.CDS.620, bin7.fa_assembly.RAST.CDS.620_mRNA, bin7.fa_assembly.RAST.CDS.1268_mRNA, bin7.fa_assembly.RAST.CDS.261, bin7.fa_assembly.RAST.CDS.261_mRNA, bin7.fa_assembly.RAST.CDS.2768_mRNA, bin7.fa_assembly.RAST.CDS.2768, bin7.fa_assembly.RAST.CDS.1611, bin7.fa_assembly.RAST.CDS.1611_mRNA